ABC transporters - Brucella canis Oliveri
KEGG pathway bol02010
Organism: Brucella canis Oliveri (Prokaryotes > Bacteria > Alphaproteobacteria > Brucella)
The steps and any description are KEGG's general ones. This genome's genes are matched to them by orthology.
Class: Environmental Information Processing > Membrane transport

The ATP-binding cassette (ABC) transporters form one of the largest known protein families, and are widespread in bacteria, archaea, and eukaryotes. They couple ATP hydrolysis to active transport of a wide variety of substrates such as ions, sugars, lipids, sterols, peptides, proteins, and drugs. The structure of a prokaryotic ABC transporter usually consists of three components; typically two integral membrane proteins each having six transmembrane segments, two peripheral proteins that bind and hydrolyze ATP, and a periplasmic (or lipoprotein) substrate-binding protein. Many of the genes for the three components form operons as in fact observed in many bacterial and archaeal genomes. On the other hand, in a typical eukaryotic ABC transporter, the membrane spanning protein and the ATP-binding protein are fused, forming a multi-domain protein with the membrane-spanning domain (MSD) and the nucleotide-binding domain (NBD).

Interactions and regulation (reference wiring, genes placed by orthology)
Key: -> activation, -| inhibition, => induced expression, =| repressed expression, --- binding, -+- dissociation, ..> indirect effect, -/- lost interaction, ... state change.
Sulfate/Thiosulfate is linked to the complex of BCOUA_I0110 [cysA] + cysW-1/cysW-2 + BCOUA_I0108 [cysU]/BCOUA_I1329 [cysU] + BCOUA_I1330 [cysP] (relation type not given)
Orthophosphate is linked to the complex of pstB + BCOUA_I2140 [pstA] + pstC + BCOUA_I2138 [pstS] (relation type not given)
Alkanesulfonate is linked to the complex of BCOUA_II0286 [ssuB]/BCOUA_II1187 [ssuB] + BCOUA_II0285 [ssuC]/BCOUA_II1188 [ssuC] + BCOUA_II0284 [ssuA]/BCOUA_II1186 [ssuA] (relation type not given)
4-Amino-5-hydroxymethyl-2-methylpyrimidine/N-Formyl-4-amino-5-aminomethyl-2-methylpyrimidine is linked to the complex of BCOUA_I0211 [thiX] + BCOUA_I0213 [thiY] (relation type not given)
Thiamine is linked to the complex of BCOUA_I1759 [thiQ] + thiP + thiB (relation type not given)
Fe3+ is linked to the complex of BCOUA_II0701 [afuC]/BCOUA_II0718 [afuC] + BCOUA_II0699 [afuB]/BCOUA_II0719 [afuB] + BCOUA_II0700 [afuA]/BCOUA_II0720 [afuA] (relation type not given)
Molybdate is linked to the complex of modC + modB + modA (relation type not given)
L-Cystine is linked to the complex of BCOUA_II0684 [tcyC] + BCOUA_II0683 [tcyB] + fliY (relation type not given)
L-Amino acid is linked to the complex of BCOUA_I0745 [aapP]/BCOUA_I1959 [aapP] + BCOUA_I0744 [aapM] + BCOUA_I0743 [aapQ] + BCOUA_I0741 [aapJ]/BCOUA_II0948 [aapJ] (relation type not given)
Mannopine is linked to the complex of BCOUA_II1105 [attB] + BCOUA_II1106 [attA2] (relation type not given)
Putrescine is linked to the complex of BCOUA_I1609 [potI] + BCOUA_I1611 [potG] + BCOUA_I1612 [potF] + BCOUA_I1610 [potH] (relation type not given)
Maltose/Maltodextrin is linked to BCOUA_II0307 [malK] group (BCOUA_II0307 [malK], BCOUA_II0521 [malK], BCOUA_I0238 [msmX], BCOUA_II0690 [msmX], BCOUA_II0745 [msmX], BCOUA_II1183 [msmX]) (relation type not given)
Betaine/Choline/L-Proline is linked to the complex of BCOUA_I1581 [proV]/BCOUA_II0740 [proV] + BCOUA_I1580 [proW]/BCOUA_II0739 [proW] + BCOUA_II0738 [proX] (relation type not given)
Betaine/Choline/L-Proline is linked to the complex of BCOUA_I0223 [opuA] + BCOUA_I0222 [opuBD]/BCOUA_I0224 [opuBD] + BCOUA_I0225 [opuC] (relation type not given)
Galactose oligosaccharide/Cyclomaltodextrin/Maltodextrin is linked to BCOUA_II0307 [malK] group (relation type not given)
L-Valine/L-Leucine/L-Isoleucine is linked to the complex of BCOUA_II0028 [livF] group (BCOUA_II0028 [livF], BCOUA_II0395 [livF], BCOUA_II0652 [livF], BCOUA_II0955 [livF], BCOUA_II1176 [livF], BCOUA_II1197 [livF]) + BCOUA_II1175 [livG] group (BCOUA_II1175 [livG], BCOUA_I1789 [livG], BCOUA_II0651 [livG], BCOUA_II0954 [livG], BCOUA_II1196 [livG]) + BCOUA_I1790 [livM] group (BCOUA_I1790 [livM], BCOUA_II0026 [livM], BCOUA_II0650 [livM], BCOUA_II0957 [livM], BCOUA_II1175 [livG]) + BCOUA_I1791 [livH] group (BCOUA_I1791 [livH], BCOUA_II0025 [livH], BCOUA_II0393 [livH], BCOUA_II0649 [livH], BCOUA_II0956 [livH], BCOUA_II1174 [livH], BCOUA_II1194 [livH]) + BCOUA_I0014 [livK] group (BCOUA_I0014 [livK], BCOUA_I1293 [livK], BCOUA_I1782 [livK], BCOUA_I1785 [livK], BCOUA_II0024 [livK], BCOUA_II0392 [livK], BCOUA_II0648 [livK], BCOUA_II0953 [livK], BCOUA_II1173 [livK], BCOUA_II1193 [livK]) (relation type not given)
Melibiose/Raffinose/Isomaltotriose is linked to the complex of BCOUA_I0238 [msmX] group (BCOUA_I0238 [msmX], BCOUA_II0690 [msmX], BCOUA_II0745 [msmX], BCOUA_II1183 [msmX]) + BCOUA_II0519 [msmG] + BCOUA_II0518 [msmF] + BCOUA_II0516 [msmE] (relation type not given)
Mannitol/D-Sorbitol is linked to BCOUA_II0307 [malK] group (relation type not given)
D-Methionine is linked to the complex of BCOUA_II0961 [metN] + BCOUA_II0962 [metI] + BCOUA_I2175 [metQ]/BCOUA_II0960 [metQ] (relation type not given)
Sucrose/Maltose/alpha,alpha-Trehalose is linked to BCOUA_I0238 [msmX] group (relation type not given)
Oligopeptide is linked to the complex of BCOUA_II0534 [oppF] + BCOUA_II0535 [oppC] + BCOUA_II0536 [oppB] + BCOUA_II0537 [oppA]/BCOUA_II0538 [oppA] (relation type not given)
Dipeptide/Heme/5-Aminolevulinate is linked to the complex of BCOUA_I1582 [dppF] + BCOUA_I1583 [dppD] + BCOUA_I1584 [dppC] + BCOUA_I1585 [dppB] (relation type not given)
alpha,alpha-Trehalose/Maltose is linked to the complex of BCOUA_II0307 [malK]/BCOUA_II0521 [malK] + BCOUA_II0306 [thuG] + BCOUA_II0305 [thuF] + BCOUA_II0304 [thuE] (relation type not given)
Nickel(2+) is linked to the complex of nikE + nikD + nikC + nikB + BCOUA_II0804 [nikA] (relation type not given)
Cellobiose is linked to BCOUA_I0238 [msmX] group (relation type not given)
alpha-1,5-L-Arabinobiose/alpha-1,5-L-Arabinotriose/alpha-1,5-L-Arabinotetraose is linked to BCOUA_I0238 [msmX] group (relation type not given)
Chitobiose is linked to BCOUA_I0238 [msmX] group (relation type not given)
Phospholipid is linked to the complex of BCOUA_I1020 [mlaF] + BCOUA_I1019 [mlaE] + BCOUA_I1021 [mlaD] (relation type not given)
D-Glucose/D-Mannose is linked to the complex of BCOUA_I0238 [msmX] group + BCOUA_II0691 [gtsC] + BCOUA_II0692 [gtsB] + BCOUA_II0693 [gtsA] (relation type not given)
Adenosine/Inosine/Uridine is linked to the complex of BCOUA_II0010 [bmpA]/BCOUA_II0567 [bmpA] + BCOUA_II0007 [nupC]/BCOUA_II0568 [nupC] + BCOUA_II0009 [nupA]/BCOUA_II0570 [nupA] + BCOUA_II0569 [nupB] (relation type not given)
D-Xylose is linked to the complex of xylG/BCOUA_II0266 [xylG] + xylH/BCOUA_II0267 [xylH] + xylF/BCOUA_II0265 [xylF] (relation type not given)
AI-2/D-Ribose/D-Xylose is linked to the complex of rbsA-1/rbsA-4 + rbsC-1/rbsC-4/rbsC-5 + rbsB-1/rbsB-3 (relation type not given)
Erythritol is linked to the complex of rbsA-3 + rbsC-3 + rbsB-2 (relation type not given)
Xylitol is linked to the complex of rbsC-2 + BCOUA_I1630 [xltC] (relation type not given)
sn-Glycerol 3-phosphate is linked to the complex of ugpC + ugpE + ugpA + ugpB (relation type not given)

Genes
BCOUA_I1330: unnamed protein product [K02048]
BCOUA_I0107: unnamed protein product [K23163]
BCOUA_I0108: unnamed protein product [K02046]
BCOUA_I1329: unnamed protein product [K02046]
cysW-1 (BCOUA_I0109): cysW-1 [K02047]
cysW-2 (BCOUA_I1328): cysW-2 [K02047]
BCOUA_I0110: unnamed protein product [K02045; EC 7.3.2.3]
BCOUA_II0284: unnamed protein product [K15553]
BCOUA_II1186: unnamed protein product [K15553]
BCOUA_II0285: unnamed protein product [K15554]
BCOUA_II1188: unnamed protein product [K15554]
BCOUA_II0286: unnamed protein product [K15555; EC 7.6.2.14]
BCOUA_II1187: unnamed protein product [K15555; EC 7.6.2.14]
BCOUA_I0213: unnamed protein product [K15598]
BCOUA_I0211: unnamed protein product [K15599]
modA (BCOUA_II0088): modA [K02020]
modB (BCOUA_II0089): modB [K02018]
modC (BCOUA_II0090): modC [K02017; EC 7.3.2.5]
BCOUA_II0700: unnamed protein product [K02012]
BCOUA_II0720: unnamed protein product [K02012]
BCOUA_II0699: unnamed protein product [K02011]
BCOUA_II0719: unnamed protein product [K02011]
BCOUA_II0701: unnamed protein product [K02010; EC 7.2.2.7]
BCOUA_II0718: unnamed protein product [K02010; EC 7.2.2.7]
thiB (BCOUA_I1757): thiB [K02064]
thiP (BCOUA_I1758): thiP [K02063]
BCOUA_I1759: unnamed protein product [K02062; EC 7.6.2.15]
BCOUA_I1612: unnamed protein product [K11073]
BCOUA_I1609: unnamed protein product [K11074]
BCOUA_I1610: unnamed protein product [K11075]
BCOUA_I1611: unnamed protein product [K11076; EC 7.6.2.16]
BCOUA_II1105: unnamed protein product [K11078]
BCOUA_II1106: unnamed protein product [K11079]
BCOUA_II0738: unnamed protein product [K02002]
BCOUA_I1580: unnamed protein product [K02001]
BCOUA_II0739: unnamed protein product [K02001]
BCOUA_I1581: unnamed protein product [K02000; EC 7.6.2.9]
BCOUA_II0740: unnamed protein product [K02000; EC 7.6.2.9]
BCOUA_I0225: unnamed protein product [K05845]
BCOUA_I0222: unnamed protein product [K05846]
BCOUA_I0224: unnamed protein product [K05846]
BCOUA_I0223: unnamed protein product [K05847; EC 7.6.2.9]
BCOUA_II0307: unnamed protein product [K10111; EC 7.5.2.-]
BCOUA_II0521: unnamed protein product [K10111; EC 7.5.2.-]
BCOUA_I0238: unnamed protein product [K10112; EC 7.5.2.-]
BCOUA_II0690: unnamed protein product [K10112; EC 7.5.2.-]
BCOUA_II0745: unnamed protein product [K10112; EC 7.5.2.-]
BCOUA_II1183: unnamed protein product [K10112; EC 7.5.2.-]
BCOUA_II0516: unnamed protein product [K10117]
BCOUA_II0518: unnamed protein product [K10118]
BCOUA_II0519: unnamed protein product [K10119]
BCOUA_II0304: unnamed protein product [K10236]
BCOUA_II0305: unnamed protein product [K10237]
BCOUA_II0306: unnamed protein product [K10238]
BCOUA_II0937: unnamed protein product [K10546]
BCOUA_II0935: unnamed protein product [K10547]
BCOUA_II0936: unnamed protein product [K10548; EC 7.5.2.-]
BCOUA_I1021: unnamed protein product [K02067]
BCOUA_I1019: unnamed protein product [K02066]
BCOUA_I1020: unnamed protein product [K02065]
BCOUA_II0010: unnamed protein product [K07335]
BCOUA_II0567: unnamed protein product [K07335]
BCOUA_II0569: unnamed protein product [K23535]
BCOUA_II0007: unnamed protein product [K23536]
BCOUA_II0568: unnamed protein product [K23536]
BCOUA_II0009: unnamed protein product [K23537]
BCOUA_II0570: unnamed protein product [K23537]
BCOUA_II0693: unnamed protein product [K17315]
BCOUA_II0692: unnamed protein product [K17316]
BCOUA_II0691: unnamed protein product [K17317]
rbsB-1 (BCOUA_I0544): rbsB-1 [K10439]
rbsB-3 (BCOUA_II0996): rbsB-3 [K10439]
rbsC-1 (BCOUA_I0543): rbsC-1 [K10440]
rbsC-4 (BCOUA_II0993): rbsC-4 [K10440]
rbsC-5 (BCOUA_II0994): rbsC-5 [K10440]
rbsA-1 (BCOUA_I0542): rbsA-1 [K10441; EC 7.5.2.7]
rbsA-4 (BCOUA_II0995): rbsA-4 [K10441; EC 7.5.2.7]
BCOUA_II0265: unnamed protein product [K10543]
xylF (BCOUA_II1150): xylF [K10543]
BCOUA_II0267: unnamed protein product [K10544]
xylH (BCOUA_II1152): xylH [K10544]
BCOUA_II0266: unnamed protein product [K10545; EC 7.5.2.10]
xylG (BCOUA_II1151): xylG [K10545; EC 7.5.2.10]
rbsB-2 (BCOUA_II0858): rbsB-2 [K17202]
rbsC-3 (BCOUA_II0859): rbsC-3 [K17203]
rbsA-3 (BCOUA_II0860): rbsA-3 [K17204]
BCOUA_I1630: unnamed protein product [K17205]
rbsC-2 (BCOUA_I1631): rbsC-2 [K17206]
ugpB (BCOUA_II0655): ugpB [K05813]
ugpA (BCOUA_II0656): ugpA [K05814]
ugpE (BCOUA_II0657): ugpE [K05815]
ugpC (BCOUA_II0658): ugpC [K05816; EC 7.6.2.10]
BCOUA_I2138: unnamed protein product [K02040]
pstC (BCOUA_I2139): pstC [K02037]
BCOUA_I2140: unnamed protein product [K02038]
pstB (BCOUA_I2141): pstB [K02036; EC 7.3.2.1]
BCOUA_I0741: unnamed protein product [K09969]
BCOUA_II0948: unnamed protein product [K09969]
BCOUA_I0743: unnamed protein product [K09970]
BCOUA_I0744: unnamed protein product [K09971]
BCOUA_I0745: unnamed protein product [K09972; EC 7.4.2.1]
BCOUA_I1959: unnamed protein product [K09972; EC 7.4.2.1]
fliY (BCOUA_II0682): fliY [K02424]
BCOUA_II0683: unnamed protein product [K10009]
BCOUA_II0684: unnamed protein product [K10010; EC 7.4.2.1]
BCOUA_I0014: unnamed protein product [K01999]
BCOUA_I1293: unnamed protein product [K01999]
BCOUA_I1782: unnamed protein product [K01999]
BCOUA_I1785: unnamed protein product [K01999]
BCOUA_II0024: unnamed protein product [K01999]
BCOUA_II0392: unnamed protein product [K01999]
BCOUA_II0648: unnamed protein product [K01999]
BCOUA_II0953: unnamed protein product [K01999]
BCOUA_II1173: unnamed protein product [K01999]
BCOUA_II1193: unnamed protein product [K01999]
BCOUA_I1791: unnamed protein product [K01997]
BCOUA_II0025: unnamed protein product [K01997]
BCOUA_II0393: unnamed protein product [K01997]
BCOUA_II0649: unnamed protein product [K01997]
BCOUA_II0956: unnamed protein product [K01997]
BCOUA_II1174: unnamed protein product [K01997]
BCOUA_II1194: unnamed protein product [K01997]
BCOUA_I1790: unnamed protein product [K01998]
BCOUA_II0026: unnamed protein product [K01998]
BCOUA_II0650: unnamed protein product [K01998]
BCOUA_II0957: unnamed protein product [K01998]
BCOUA_II1175: unnamed protein product [K01995, K01998]
BCOUA_I1789: unnamed protein product [K01995]
BCOUA_II0651: unnamed protein product [K01995]
BCOUA_II0954: unnamed protein product [K01995]
BCOUA_II1196: unnamed protein product [K01995]
BCOUA_II0028: unnamed protein product [K01996]
BCOUA_II0395: unnamed protein product [K01996]
BCOUA_II0652: unnamed protein product [K01996]
BCOUA_II0955: unnamed protein product [K01996]
BCOUA_II1176: unnamed protein product [K01996]
BCOUA_II1197: unnamed protein product [K01996]
BCOUA_I2175: unnamed protein product [K02073]
BCOUA_II0960: unnamed protein product [K02073]
BCOUA_II0962: unnamed protein product [K02072]
BCOUA_II0961: unnamed protein product [K02071]
BCOUA_II0537: unnamed protein product [K15580]
BCOUA_II0538: unnamed protein product [K15580]
BCOUA_II0536: unnamed protein product [K15581]
BCOUA_II0535: unnamed protein product [K15582]
BCOUA_II0534: unnamed protein product [K10823, K15583]
BCOUA_I1585: unnamed protein product [K12369]
BCOUA_I1584: unnamed protein product [K12370]
BCOUA_I1583: unnamed protein product [K12371]
BCOUA_I1582: unnamed protein product [K12372]
BCOUA_II0804: unnamed protein product [K15584]
nikB (BCOUA_II0803): nikB [K15585]
nikC (BCOUA_II0802): nikC [K15586]
nikD (BCOUA_II0801): nikD [K15587; EC 7.2.2.11]
nikE (BCOUA_II0800): nikE [K10824; EC 7.2.2.11]
BCOUA_I0009: unnamed protein product [K13893]
